Lysine biosynthesis in Alteromonas australica
Subsystem of KBase model GCF_000730385.1, a genome-scale metabolic model of Alteromonas australica. It holds 9 reactions and 6 genes.
The model file names no subsystems; reactions are grouped by the subsystem or pathway that their identifiers have in BiGG, VMH, KEGG or MetaCyc, so a group may be only a fragment of its pathway.

1. rxn03012, EC 3.5.99.-
   L-2-Amino-6-oxopimelate => H2O + H+ + tetrahydrodipicolinate  (cytosol)

2. Succinyl-CoA:2,3,4,5-tetrahydropyridine-2,6-dicarboxylate N-succinyltransferase, EC 2.3.1.117
   H2O + Succinyl-CoA + tetrahydrodipicolinate <=> CoA + N-Succinyl-L-2-amino-6-oxopimelate  (cytosol)
   Genes: dapD

3. N-Succinyl-L-2,6-diaminoheptanedioate:2-oxoglutarate amino-transferase, EC 2.6.1.17
   2-Oxoglutarate + N-Succinyl-L-2,6-diaminopimelate <=> L-Glutamate + N-Succinyl-L-2-amino-6-oxopimelate  (cytosol)
   Genes: EP13_RS02150

4. N-Succinyl-LL-2,6-diaminoheptanedioate amidohydrolase, EC 3.5.1.18
   H2O + N-Succinyl-L-2,6-diaminopimelate <=> Succinate + LL-2,6-Diaminopimelate  (cytosol)
   Genes: dapE and dapE

5. LL-2,6-Diaminoheptanedioate 2-epimerase, EC 5.1.1.7
   LL-2,6-Diaminopimelate <=> meso-2,6-Diaminopimelate  (cytosol)
   Genes: dapF

6. UDP-N-acetylmuramoyl-L-alanyl-D-glutamate:(L)-meso-2,6-diaminoheptanedioate gamma-ligase (ADP-forming), EC 6.3.2.13
   ATP + meso-2,6-Diaminopimelate + UDP-N-acetylmuramoyl-L-alanyl-D-glutamate => ADP + Phosphate + H+ + UDP-N-acetylmuramoyl-L-alanyl-D-gamma-glutamyl-meso-2-6-diaminopimelate  (cytosol)
   Genes: EP13_RS14155

7. UDP-N-acetylmuramoyl-L-alanyl-D-glutamyl-meso-2,6-diaminoheptanedioate:D-alanyl-D-alanine ligase(ADP-forming), EC 6.3.2.10, 6.3.2.15
   ATP + Ala-Ala + UDP-N-acetylmuramoyl-L-alanyl-D-gamma-glutamyl-meso-2-6-diaminopimelate => ADP + Phosphate + H+ + UDP-N-acetylmuramoyl-L-alanyl-D-glutamyl-6-carboxy-L-lysyl-D-alanyl- D-alanine  (cytosol)

8. meso-2,6-diaminoheptanedioate carboxy-lyase (L-lysine-forming), EC 4.1.1.20
   H+ + meso-2,6-Diaminopimelate => CO2 + L-Lysine  (cytosol)
   Genes: lysA

9. 2,3,4,5-Tetrahydrodipicolinate:NADP+ oxidoreductase, EC 1.3.1.26
   NADPH + H+ + Dihydrodipicolinate => NADP + tetrahydrodipicolinate  (cytosol)

Genes: dapF, EP13_RS14155, lysA, EP13_RS02150, dapD, dapE